One subsystem of AGORA2 Blautia nov ERR2230067, a genome-scale metabolic model of Blautia nov ERR2230067, version 2.01: 12 reactions and 12 genes.

- N-acetyl-D-glucosamine 6-phosphate(2-) + H2O -> Acetate + D-Glucosamine 6-phosphate in the cytosol. N-Acetylglucosamine-6-Phosphate Deacetylase (EC 3.5.1.25), encoded by ERR2230067.contigs.RAST.CDS.748.
- D-Glucosamine 6-phosphate + H2O -> D-Fructose 6-phosphate + Ammonium in the cytosol. Glucosamine-6-Phosphate Deaminase (EC 3.5.99.6), encoded by ERR2230067.contigs.RAST.CDS.2096.
- D-Fructose 6-phosphate + L-glutamine -> D-Glucosamine 6-phosphate + L-glutamate in the cytosol. Glutamine-Fructose-6-Phosphate Transaminase (EC 2.6.1.16), encoded by ERR2230067.contigs.RAST.CDS.1740.
- N,N-diacetylchitobiose + H2O <-> 2 N-acetyl-D-glucosamine in the cytosol. Hexosaminidase (EC 3.2.1.52), encoded by ERR2230067.contigs.RAST.CDS.2372.
- CDPglucose -> CDP-4-dehydro-6-deoxy-D-glucose + H2O in the cytosol. CDPglucose 4,6-hydro-lyase (EC 4.2.1.45), encoded by ERR2230067.contigs.RAST.CDS.1233.
- N-Acetyl-D-glucosamine 1-phosphate + H+ + UTP -> Diphosphate + UDP-N-acetyl-alpha-D-glucosamine(2-) in the cytosol. UDP-N-Acetylglucosamine Diphosphorylase (EC 2.7.7.23), encoded by ERR2230067.contigs.RAST.CDS.3145 and unknown gene.
- UDP-N-acetyl-alpha-D-glucosamine(2-) <-> UDP-N-acetyl-D-mannosamine in the cytosol. UDP-N-acetylglucosamine 2-epimerase (EC 5.1.3.14), encoded by ERR2230067.contigs.RAST.CDS.2361.
- UDP-N-acetyl-D-mannosamine + Undecaprenyl diphospho N-acetyl-glucosamine <-> N-Acetyl-beta-D-mannosaminyl-1,4-N-acetyl-D- glucosaminyldiphosphoundecaprenol + H+ + UDP in the cytosol. beta-1,4-N-acetylmannosaminyltransferase (EC 2.4.1.187), no gene assigned.
- H2O + UDP-N-acetyl-alpha-D-glucosamine(2-) <-> N-acetyl-D-mannosamine + H+ + UDP in the cytosol. UDP-N-acetyl-D-glucosamine 2-epimerase (Hydrolysis) (EC 3.2.1.183, 5.1.3.14, 5.1.3.7), encoded by ERR2230067.contigs.RAST.CDS.2361.
- UDP-N-acetyl-alpha-D-glucosamine(2-) <-> UDP-N-acetyl-D-galactosamine(2-) in the cytosol. UDP-N-Acetylglucosamine 4-Epimerase (EC 5.1.3.7), encoded by ERR2230067.contigs.RAST.CDS.2104 or ERR2230067.contigs.RAST.CDS.1226.
- Phosphoenolpyruvate + UDP-N-acetyl-alpha-D-glucosamine(2-) <-> phosphate + UDP-N-acetyl-3-O-(1-carboxyvinyl)-D-glucosamine in the cytosol. UDP-N-acetylglucosamine 1-carboxyvinyltransferase (EC 2.5.1.7), encoded by ERR2230067.contigs.RAST.CDS.450 or ERR2230067.contigs.RAST.CDS.2895.
- UDP-D-galactose(2-) -> UDP-D-galacto-1,4-furanose in the cytosol. UDPgalactopyranose mutase (EC 5.4.99.9), encoded by ERR2230067.contigs.RAST.CDS.112.

Subsystem: Aminosugar metabolism